KBase model GCF_001280225.1: Purine metabolism
Organism: Buchnera aphidicola (Aphis glycines)
35 reactions and 15 genes.
The model file names no subsystems; reactions are grouped by the subsystem or pathway that their identifiers have in BiGG, VMH, KEGG or MetaCyc, so a group may be only a fragment of its pathway.

- Phosphate + Inosine <=> HYXN + Ribose 1-phosphate in the cytosol. inosine:phosphate alpha-D-ribosyltransferase (EC 2.4.2.1, 2.4.2.15), encoded by IX46_RS02695.
- PRPP + HYXN => PPi + H+ + IMP in the cytosol. IMP:diphosphate phospho-D-ribosyltransferase (EC 2.4.2.8), encoded by IX46_RS00990.
- GTP + L-Aspartate + IMP => Phosphate + GDP + 2 H+ + Adenylosuccinate in the cytosol. IMP:L-aspartate ligase (GDP-forming) (EC 6.3.4.4), encoded by IX46_RS02830.
- Adenylosuccinate <=> AMP + Fumarate in the cytosol. N6-(1,2-dicarboxyethyl)AMP AMP-lyase (fumarate-forming) (EC 4.3.2.2), encoded by IX46_RS01320.
- SAICAR <=> H+ + Fumarate + AICAR in the cytosol. 1-(5'-Phosphoribosyl)-5-amino-4-(N-succinocarboxamide)-imidazole AMP-lyase (EC 4.3.2.2), encoded by IX46_RS01320.
- 10-Formyltetrahydrofolate + AICAR <=> Tetrahydrofolate + FAICAR in the cytosol. 10-Formyltetrahydrofolate:5'-phosphoribosyl-5-amino-4-imidazolecarboxamide formyltransferase (EC 2.1.2.3), encoded by IX46_RS00160.
- H2O + IMP <=> FAICAR in the cytosol. IMP 1,2-hydrolase (decyclizing) (EC 2.1.2.3, 3.5.4.10), encoded by IX46_RS00160.
- Phosphate + Deoxyinosine <=> HYXN + deoxyribose-1-phosphate in the cytosol. Deoxyinosine:orthophosphate ribosyltransferase (EC 2.4.2.1, 2.4.2.4), encoded by IX46_RS02695.
- Phosphate + Deoxyadenosine <=> Adenine + deoxyribose-1-phosphate in the cytosol. Deoxyadenosine:orthophosphate ribosyltransferase (EC 2.4.2.1), encoded by IX46_RS02695.
- Phosphate + Adenosine <=> Adenine + Ribose 1-phosphate in the cytosol. Adenosine:phosphate alpha-D-ribosyltransferase (EC 2.4.2.1), encoded by IX46_RS02695.
- Phosphate + Guanosine <=> Guanine + Ribose 1-phosphate in the cytosol. guanosine:phosphate alpha-D-ribosyltransferase (EC 2.4.2.1, 2.4.2.15), encoded by IX46_RS02695.
- PRPP + Guanine => PPi + H+ + GMP in the cytosol. GMP:diphosphate 5-phospho-alpha-D-ribosyltransferase (EC 2.4.2.22, 2.4.2.7, 2.4.2.8), encoded by IX46_RS00990 or IX46_RS01265.
- NADPH + 2 H+ + GMP => NADP + NH3 + IMP in the cytosol. inosine-5'-phosphate:NADP+ oxidoreductase (aminating) (EC 1.6.6.8, 1.7.1.7), encoded by IX46_RS01025.
- ATP + H+ + GMP <=> ADP + GDP in the cytosol. ATP:GMP phosphotransferase (EC 2.7.4.8), encoded by IX46_RS02160.
- Phosphate + Deoxyguanosine <=> Guanine + deoxyribose-1-phosphate in the cytosol. Deoxyguanosine:orthophosphate ribosyltransferase (EC 2.4.2.1, 2.4.2.4), encoded by IX46_RS02695.
- Phosphate + Xanthosine <=> XAN + Ribose 1-phosphate in the cytosol. Xanthosine:orthophosphate ribosyltransferase (EC 2.4.2.-, 2.4.2.1), encoded by IX46_RS02695.
- PRPP + XAN => PPi + H+ + XMP in the cytosol. XMP:pyrophosphate phosphoribosyltransferase (EC 2.4.2.22, 2.4.2.8), encoded by IX46_RS00990 or IX46_RS01265.
- ATP + NH3 + XMP => PPi + AMP + 3 H+ + GMP in the cytosol. Xanthosine-5'-phosphate:ammonia ligase (AMP-forming) (EC 6.3.4.1, 6.3.5.2), no gene assigned.
- ATP + AMP + H+ <=> 2 ADP in the cytosol. ATP:AMP phosphotransferase (EC 2.7.4.3), encoded by IX46_RS02410.
- 5-Hydroxy-2-oxo-4-ureido-2,5-dihydro-1H-imidazole-5-carboxylate => CO2 + (R)-Allantoin in the cytosol. rxn04457, no gene assigned.
- H2O + AppppA => 2 ADP in the cytosol. P1,P4-bis(5'-adenosyl)-tetraphosphate nucleotidebisphosphohydrolase (EC 3.6.1.41), encoded by IX46_RS00720.
- ATP + H+ + dGMP <=> ADP + dGDP in the cytosol. ATP:(d)GMP phosphotransferase (EC 2.7.4.12, 2.7.4.8), encoded by IX46_RS02160.
- ADP + trdrd => H2O + dADP + trdox in the cytosol. 2'-Deoxyadenosine 5'-diphosphate:oxidized-thioredoxin 2'-oxidoreductase (EC 1.17.4.1), encoded by IX46_RS00905 or IX46_RS00910.
- ATP + H+ + dAMP <=> ADP + dADP in the cytosol. ATP:dAMP phosphotransferase (EC 2.7.4.11, 2.7.4.3), encoded by IX46_RS02410.
- ATP + Sulfate <=> PPi + APS in the cytosol. ATP:sulfate adenylyltransferase (EC 2.7.7.4), encoded by IX46_RS02115 or IX46_RS02110.
- ATP + APS <=> ADP + 3-phosphoadenylylsulfate + H+ in the cytosol. ATP:adenylylsulfate 3'-phosphotransferase (EC 2.7.1.25), encoded by IX46_RS02105.
- GDP + trdrd => H2O + dGDP + trdox in the cytosol. 2'-Deoxyguanosine 5'-diphosphate:oxidized-thioredoxin 2'-oxidoreductase (EC 1.17.4.1), encoded by IX46_RS00905 or IX46_RS00910.
- ATP + NH3 + ribose-5-phosphate => ADP + Phosphate + H+ + 5-Phosphoribosylamine in the cytosol. Ribose-5-phosphate:ammonia ligase (ADP-forming) (EC 6.3.4.7), no gene assigned.
- ATP + Glycine + 5-Phosphoribosylamine => ADP + Phosphate + H+ + GAR in the cytosol. 5-Phospho-D-ribosylamine:glycine ligase (ADP-forming) (EC 6.3.4.13), no gene assigned.
- CO2 + 2 NH3 + Glyoxalate => H2O + 2 H+ + Ureidoglycolate in the cytosol. (S)-ureidoglycolate amidohydrolase (decarboxylating) (EC 3.5.1.116, 3.5.3.19), no gene assigned.
- NADH + H+ + Urate => H2O + NAD + XAN in the cytosol. xanthine:NAD+ oxidoreductase (EC 1.1.1.204, 1.17.1.4), no gene assigned.
- H2O + ATP + L-Glutamine + N-Formyl-GAR => ADP + Phosphate + L-Glutamate + H+ + 5'-Phosphoribosylformylglycinamidine in the cytosol. 5'-Phosphoribosylformylglycinamide:L-glutamine amido-ligase (ADP-forming) (EC 6.3.5.3), no gene assigned.
- ATP + 5'-Phosphoribosylformylglycinamidine => ADP + Phosphate + H+ + AIR in the cytosol. 2-(Formamido)-N1-(5-phosphoribosyl)acetamidine cyclo-ligase (ADP-forming) (EC 6.3.3.1), no gene assigned.
- GTP + trdrd => H2O + dGTP + trdox in the cytosol. 2'-Deoxyguanosine 5'-triphosphate:oxydized-thioredoxin 2'-oxidoreductase (EC 1.17.4.2), no gene assigned.
- ATP + CO2 + NH3 => ADP + 2 H+ + Carbamoylphosphate in the cytosol. ATP:carbamate phosphotransferase (EC 2.7.2.2), no gene assigned.

Genes: IX46_RS00990, IX46_RS02695, IX46_RS01320, IX46_RS02105, IX46_RS01025, IX46_RS02410, IX46_RS02830, IX46_RS00720, IX46_RS02160, IX46_RS01265, IX46_RS00160, IX46_RS00905, IX46_RS00910, IX46_RS02115, IX46_RS02110